beta-Lactam resistance - Aureimonas sp. OT7
KEGG pathway aala01501
Organism: Aureimonas sp. OT7 (Prokaryotes > Bacteria > Alphaproteobacteria > Aureimonas)
Derived from the reference map by orthology, which does not show that the pathway is active here.
Class: Human Diseases > Drug resistance: antimicrobial

The beta-lactam antibiotics are the most widely used group of antibiotics, which exert their effect by interfering with the structural crosslinking of peptidoglycans in bacterial cell walls. Over the past decades, a rapid increase in the number of beta-lactam-resistant clinical isolates is observed. Bacterial resistance to beta-lactam antibiotics can be achieved by any of the following strategies: producing inactivating enzymes called beta-lactamases, altering the beta-lactam targets of penicillin-binding proteins (PBPs), reducing transport of beta-lactams into the periplasmic space via changes in porins, and using the mechanisms for exclusion of beta-lactams by way of efflux pumps. Resistance may result from intrinsic properties of organisms, through gene mutations, and through plasmid- and transposon-specified genes.

## Interactions and regulation (reference wiring, genes placed by orthology)
IGS74_10410 [ampC] inhibits beta-Lactam antibiotics.

## Genes
nagZ (IGS74_10120): beta-N-acetylhexosaminidase [K01207; EC 3.2.1.52]
IGS74_10410: beta-lactamase [K01467; EC 3.5.2.6]
